C_beijerinckii_13821 (DriesClose/Validation-PaRMMoSaHN): indole-3-acetate biosynthesis IV (bacteria)
Organism: an organism or community that the file does not name
7 reactions and 1 gene.

reaction | equation | compartment | EC | gene rule | PMID
rxn00231_c0: Acetamide amidohydrolase | H2O + Acetamide => NH3 + Acetate | cytosol | 3.5.1.4 | EGBHEG_01880 | -
rxn01843_c0: 2-phenylacetamide amidohydrolase | H2O + H+ + 2-Phenylacetamide => NH3 + PACT | cytosol | 3.5.1.4 | EGBHEG_01880 | -
rxn02222_c0: Indole-3-acetamide amidohydrolase | H2O + Indole-3-acetamide => NH3 + Indoleacetate | cytosol | 3.5.1.4 | EGBHEG_01880 | -
rxn02275_c0: 4-Guanidinobutanamide amidohydrolase | H2O + 4-Guanidinobutanamide => NH3 + 4-Guanidinobutanoate | cytosol | 3.5.1.4 | EGBHEG_01880 | -
rxn03839_c0: AMID5 | H2O + Acrylamide => NH3 + Acrylate | cytosol | 3.5.1.4 | EGBHEG_01880 | -
rxn03869_c0: Acylamide aminohydrolase | H2O + Benzamide => NH3 + Benzoate | cytosol | 3.5.1.4 | EGBHEG_01880 | -
rxn06522_c0: Monocarboxylic acid amide amidohydrolase | H2O + Monocarboxylic acid amide => NH3 + Carboxylic acid | cytosol | 3.5.1.4 | EGBHEG_01880 | -